# Cardiolipin Biosynthesis CL(22:5(7Z,10Z,13Z,16Z,19Z)/22:6(4Z,7Z,10Z,13Z,16Z,19Z)/18:4(6Z,9Z,12Z,15Z)/16:0) (SMP0344680)

Organism: Mus musculus
Category: Metabolite Pathway / Metabolic

## Description
Cardiolipin (CL) is an important component of the inner mitochondrial membrane where it constitutes about 20% of the total lipid composition. It is essential for the optimal function of numerous enzymes that are involved in mitochondrial energy metabolism (Wikipedia). Cardiolipin biosynthesis occurs mainly in the mitochondria, but there also exists an alternative synthesis route for CDP-diacylglycerol that takes place in the endoplasmic reticulum. This second route may supplement this pathway. All membrane-localized enzymes are coloured dark green in the image. First, dihydroxyacetone phosphate (or glycerone phosphate) from glycolysis is used by the cytosolic enzyme glycerol-3-phosphate dehydrogenase [NAD(+)] to synthesize sn-glycerol 3-phosphate. Second, the mitochondrial outer membrane enzyme glycerol-3-phosphate acyltransferase esterifies an acyl-group to the sn-1 position of sn-glycerol 3-phosphate to form 1-acyl-sn-glycerol 3-phosphate (lysophosphatidic acid or LPA). Third, the enzyme 1-acyl-sn-glycerol-3-phosphate acyltransferase converts LPA into phosphatidic acid (PA or 1,2-diacyl-sn-glycerol 3-phosphate) by esterifying an acyl-group to the sn-2 position of the glycerol backbone. PA is then transferred to the inner mitochondrial membrane to continue cardiolipin synthesis. Fourth, magnesium-dependent phosphatidate cytidylyltransferase catalyzes the conversion of PA into CDP-diacylglycerol. Fifth, CDP-diacylglycerol--glycerol-3-phosphate 3-phosphatidyltransferase synthesizes phosphatidylglycerophosphate (PGP). Sixth, phosphatidylglycerophosphatase and protein-tyrosine phosphatase dephosphorylates PGP to form phosphatidylglycerol (PG). Last, cardiolipin synthase catalyzes the synthesis of cardiolipin by transferring a phosphatidyl group from a second CDP-diacylglycerol to PG. It requires a divalent metal cation cofactor.

## References
PMID 3027100, PMID 3755721, PMID 3015943, PMID 1721057, PMID 16682971, PMID 16141072